Path2Models BMID000000140791: Propanoate metabolism
Organism: Orientia tsutsugamushi (strain Boryong)
2 reactions and 2 genes.
The model assigns no subsystems; reactions are grouped by the KEGG pathway of their KEGG reaction, so a group may be only a fragment of its pathway. Arrows are two-way because the pipeline did not curate directions.

1. Succinate:CoA ligase (ADP-forming) (MNXR4958_i), EC 6.2.1.4, 6.2.1.5
   ADP + phosphate + succinyl-CoA(5-) <=> CoA + succinate(2-) + ATP  (intracellular)
   Genes: OTBS_0150 or OTBS_0151

2. Succinate:CoA ligase (GDP-forming) (MNXR55927_i), EC 6.2.1.4
   H(+) + CoA + succinate(2-) + GTP <=> GDP(2-) + phosphate + succinyl-CoA(5-)  (intracellular)
   Genes: OTBS_0150 or OTBS_0151

Genes: OTBS_0150, OTBS_0151